adenosine nucleotides degradation II in an organism or community that the file does not name
Subsystem of BL7 (wtscott31/megasphaera-mjr8396c-gem), a genome-scale metabolic model of an organism or community that the file does not name. It holds 28 reactions and 4 genes.

1. Adenosine 5'-monophosphate phosphohydrolase, EC 3.1.3.5
   H2O + AMP -> Phosphate + Adenosine  (cytosol)
   Genes: APHX01000032_1_8
   KEGG R00183; MetaNetX MNXR102037

2. Adenosine aminohydrolase, EC 3.5.4.4
   H2O + H+ + Adenosine -> NH3 + Inosine  (cytosol)
   KEGG R01560; MetaNetX MNXR95432

3. inosine:phosphate alpha-D-ribosyltransferase, EC 2.4.2.1
   Phosphate + Inosine <-> Ribose 1-phosphate + HYXN  (cytosol)
   Genes: APHX01000023_1_32 or APHX01000023_1_70
   KEGG R01863; MetaNetX MNXR103347

4. Deoxyinosine:orthophosphate ribosyltransferase, EC 2.4.2.2, 2.4.2.4
   Phosphate + Deoxyinosine <-> deoxyribose-1-phosphate + HYXN  (cytosol)
   Genes: APHX01000023_1_32 or APHX01000023_1_70 or APHX01000074_1_10
   KEGG R02748; MetaNetX MNXR103348

5. Deoxyguanosine:orthophosphate ribosyltransferase, EC 2.4.2.2, 2.4.2.4
   Phosphate + Deoxyguanosine <-> deoxyribose-1-phosphate + Guanine  (cytosol)
   Genes: APHX01000023_1_32 or APHX01000023_1_70 or APHX01000074_1_10
   KEGG R01969; MetaNetX MNXR103346

6. guanosine:phosphate alpha-D-ribosyltransferase, EC 2.4.2.1
   Phosphate + Guanosine <-> Ribose 1-phosphate + Guanine  (cytosol)
   Genes: APHX01000023_1_32 or APHX01000023_1_70
   KEGG R02147; MetaNetX MNXR103345

7. Adenosine:phosphate alpha-D-ribosyltransferase, EC 2.4.2.1
   Phosphate + Adenosine <-> Ribose 1-phosphate + Adenine  (cytosol)
   Genes: APHX01000023_1_32 or APHX01000023_1_70
   KEGG R01561; MetaNetX MNXR103343

8. Deoxyadenosine:orthophosphate ribosyltransferase, EC 2.4.2.1
   Phosphate + Deoxyadenosine <-> Adenine + deoxyribose-1-phosphate  (cytosol)
   Genes: APHX01000023_1_32 or APHX01000023_1_70
   KEGG R02557; MetaNetX MNXR103344

9. deoxyuridine:orthophosphate 2-deoxy-D-ribosyltransferase, EC 2.4.2.2, 2.4.2.4
   Phosphate + Deoxyuridine <-> Uracil + deoxyribose-1-phosphate  (cytosol)
   Genes: APHX01000023_1_32 or APHX01000023_1_70 or APHX01000074_1_10
   KEGG R02484; MetaNetX MNXR97818

10. purine-nucleoside:phosphate ribosyltransferase, EC 2.4.2.1
   Phosphate + Nebularine <-> Ribose 1-phosphate + Purine  (cytosol)
   Genes: APHX01000023_1_32 or APHX01000023_1_70
   KEGG R08368; MetaNetX MNXR103350

11. Cytidine-5'-monophosphate phosphohydrolase, EC 3.1.3.5
   H2O + CMP -> Phosphate + Cytidine  (cytosol)
   Genes: APHX01000032_1_8
   KEGG R00511; MetaNetX MNXR102034

12. Uridine 5'-monophosphate phosphohydrolase, EC 3.1.3.5
   H2O + UMP -> Phosphate + Uridine  (cytosol)
   Genes: APHX01000032_1_8
   KEGG R00963; MetaNetX MNXR102032

13. Inosine 5'-monophosphate phosphohydrolase, EC 3.1.3.5
   H2O + IMP -> Phosphate + Inosine  (cytosol)
   Genes: APHX01000032_1_8
   KEGG R01126; MetaNetX MNXR102030

14. Guanosine 5'-monophosphate phosphohydrolase, EC 3.1.3.5
   H2O + GMP -> Phosphate + Guanosine  (cytosol)
   Genes: APHX01000032_1_8
   KEGG R01227; MetaNetX MNXR100381

15. Thymidylate 5'-phosphohydrolase, EC 3.1.3.5
   H2O + dTMP -> Phosphate + Thymidine  (cytosol)
   Genes: APHX01000032_1_8
   KEGG R01569; MetaNetX MNXR102035

16. 2'-Deoxycytidine 5'-monophosphate phosphohydrolase, EC 3.1.3.5
   H2O + dCMP -> Phosphate + Deoxycytidine  (cytosol)
   Genes: APHX01000032_1_8
   KEGG R01664; MetaNetX MNXR102033

17. 2'-Deoxyguanosine 5'-monophosphate phosphohydrolase, EC 3.1.3.5
   H2O + dGMP -> Phosphate + Deoxyguanosine  (cytosol)
   Genes: APHX01000032_1_8
   KEGG R01968; MetaNetX MNXR102038

18. 2'-Deoxyadenosine 5'-monophosphate phosphohydrolase, EC 3.1.3.5
   H2O + dAMP -> Phosphate + Deoxyadenosine  (cytosol)
   Genes: APHX01000032_1_8
   KEGG R02088; MetaNetX MNXR102036

19. Deoxyadenosine aminohydrolase, EC 3.5.4.4
   H2O + H+ + Deoxyadenosine -> NH3 + Deoxyinosine  (cytosol)
   KEGG R02556; MetaNetX MNXR97076

20. 2'-Deoxyuridine 5'-monophosphate phosphohydrolase, EC 3.1.3.5
   H2O + dUMP -> Phosphate + Deoxyuridine  (cytosol)
   Genes: APHX01000032_1_8
   KEGG R02102; MetaNetX MNXR102028

21. Nicotinamide ribonucleotide phosphohydrolase, EC 3.1.3.5
   H2O + Nicotinamide ribonucleotide -> Phosphate + N-Ribosylnicotinamide  (cytosol)
   Genes: APHX01000032_1_8
   KEGG R02323; MetaNetX MNXR101970

22. N-Ribosylnicotinamide:orthophosphate ribosyltransferase, EC 2.4.2.1
   Phosphate + N-Ribosylnicotinamide -> H+ + Ribose 1-phosphate + Nicotinamide  (cytosol)
   Genes: APHX01000023_1_32 or APHX01000023_1_70
   KEGG R02294; MetaNetX MNXR103048

23. Xanthosine 5'-phosphate phosphohydrolase, EC 3.1.3.5
   H2O + XMP -> Phosphate + Xanthosine  (cytosol)
   Genes: APHX01000032_1_8
   KEGG R02719; MetaNetX MNXR102029

24. Xanthosine:orthophosphate ribosyltransferase, EC 2.4.2.1
   Phosphate + Xanthosine -> Ribose 1-phosphate + XAN  (cytosol)
   Genes: APHX01000023_1_32 or APHX01000023_1_70
   KEGG R02297; MetaNetX MNXR103349

25. Nicotinate D-ribonucleotide phosphohydrolase, EC 3.1.3.5
   H2O + Nicotinate ribonucleotide -> Phosphate + Nicotinate D-ribonucleoside  (cytosol)
   Genes: APHX01000032_1_8
   KEGG R03346; MetaNetX MNXR102027

26. Nicotinate D-ribonucleoside:orthophosphate ribosyltransferase, EC 2.4.2.1
   Phosphate + Nicotinate D-ribonucleoside -> H+ + Ribose 1-phosphate + Niacin  (cytosol)
   Genes: APHX01000023_1_32 or APHX01000023_1_70
   KEGG R02295; MetaNetX MNXR102011

27. 5'-ribonucleotide phosphohydrolase, EC 3.1.3.5
   H2O + 5'-Ribonucleotide -> Phosphate + H+ + Ribonucleoside  (cytosol)
   Genes: APHX01000032_1_8
   KEGG R07297; MetaNetX MNXR110972

28. 5'-nucleotidase (dIMP), EC 3.1.3.5
   H2O + dIMP -> Phosphate + Deoxyinosine  (cytosol)
   Genes: APHX01000032_1_8

Genes: APHX01000032_1_8, APHX01000023_1_32, APHX01000023_1_70, APHX01000074_1_10